H_volcanii_curated (amyschmid/Haloferax-volcanii-model): Glycolysis / Gluconeogenesis
Organism: an organism or community that the file does not name
19 reactions and 36 genes.
The model file names no subsystems; reactions are grouped by the subsystem or pathway that their identifiers have in BiGG, VMH, KEGG or MetaCyc, so a group may be only a fragment of its pathway.

1. 2-(alpha-Hydroxyethyl)thiamine diphosphate:lipoamide, EC 1.2.4.1
   Lipoamide + 2-Hydroxyethyl-ThPP ⇌ TPP + S-Acetyldihydrolipoamide  (cytosol_0)
   Genes: unknown gene and (fig|309800__SBML_DOT6SBML_DOT__peg.3154)

2. acetyl-CoA:enzyme N6-(dihydrolipoyl)lysine S-acetyltransferase, EC 2.3.1.12
   Acetyl-CoA + Dihydrolipoamide ⇌ CoA + S-Acetyldihydrolipoamide  (cytosol_0)
   Genes: (fig|309800__SBML_DOT6SBML_DOT__peg.1639) or ((fig|309800__SBML_DOT6SBML_DOT__peg.3540) or (fig|309800__SBML_DOT6SBML_DOT__peg.3894))

3. ITP oxaloacetate carboxy lyase adding ITP phosphoenolpyruvate forming, EC 4.1.1.32
   Oxaloacetate + ITP ⇌ CO2 + Phosphoenolpyruvate + IDP  (cytosol_0)
   Genes: fig|309800__SBML_DOT6SBML_DOT__peg.2031

4. ATP pyruvate 2 O phosphotransferase, EC 2.7.1.40
   ADP + Phosphoenolpyruvate + H+ → ATP + Pyruvate  (cytosol_0)
   Genes: fig|309800__SBML_DOT6SBML_DOT__peg.1779

5. (S)-Lactate:NAD+ oxidoreductase, EC 1.1.1.27
   NAD + L-Lactate ⇌ NADH + Pyruvate + H+  (cytosol_0)
   Genes: ((fig|309800__SBML_DOT6SBML_DOT__peg.3943) or (fig|309800__SBML_DOT6SBML_DOT__peg.1197)) or ((fig|309800__SBML_DOT6SBML_DOT__peg.1197) or (fig|309800__SBML_DOT6SBML_DOT__peg.3943))

6. 2 phospho D glycerate hydro lyase phosphoenolpyruvate forming, EC 4.2.1.11
   2-Phospho-D-glycerate ⇌ H2O + Phosphoenolpyruvate  (cytosol_0)
   Genes: (fig|309800__SBML_DOT6SBML_DOT__peg.3717) or (fig|309800__SBML_DOT6SBML_DOT__peg.2426)

7. GTP oxaloacetate carboxy lyase adding GTPphosphoenolpyruvate forming, EC 4.1.1.32
   Oxaloacetate + GTP → CO2 + GDP + Phosphoenolpyruvate  (cytosol_0)
   Genes: fig|309800__SBML_DOT6SBML_DOT__peg.2031

8. ATP beta D glucose 6 phosphotransferase, EC 2.7.1.1, 2.7.1.2
   ATP + beta-D-Glucose ⇌ ADP + H+ + beta-D-Glucose 6-phosphate  (cytosol_0)
   Genes: fig|309800__SBML_DOT6SBML_DOT__peg.1388

9. beta-D-Glucose 6-phosphate ketol-isomerase, EC 5.3.1.9
   beta-D-Glucose 6-phosphate ⇌ D-fructose-6-phosphate  (cytosol_0)
   Genes: fig|309800__SBML_DOT6SBML_DOT__peg.2911

10. alpha-D-Glucose 6-phosphate ketol-isomerase, EC 5.1.3.15, 5.3.1.9
   D-glucose-6-phosphate ⇌ beta-D-Glucose 6-phosphate  (cytosol_0)
   Genes: fig|309800__SBML_DOT6SBML_DOT__peg.2911

11. 2-Phospho-D-glycerate 2,3-phosphomutase, EC 5.4.2.1, 5.4.2.11, 5.4.2.12
   2-Phospho-D-glycerate ⇌ 3-Phosphoglycerate  (cytosol_0)
   Genes: fig|309800__SBML_DOT6SBML_DOT__peg.3460

12. ATP:3-phospho-D-glycerate 1-phosphotransferase, EC 2.7.2.3
   ATP + 3-Phosphoglycerate ⇌ ADP + 1,3-Bisphospho-D-glycerate  (cytosol_0)
   Genes: fig|309800__SBML_DOT6SBML_DOT__peg.1464

13. D-Glyceraldehyde-3-phosphate:NAD+ oxidoreductase(phosphorylating), EC 1.2.1.12, 1.2.1.59
   NAD + Phosphate + Glyceraldehyde3-phosphate ⇌ NADH + H+ + 1,3-Bisphospho-D-glycerate  (cytosol_0)
   Genes: (fig|309800__SBML_DOT6SBML_DOT__peg.1461) or (fig|309800__SBML_DOT6SBML_DOT__peg.1465)

14. 3 phospho D glycerate 1 2 phosphomutase, EC 5.4.2.1, 5.4.2.4
   H+ + 1,3-Bisphospho-D-glycerate ⇌ DPG  (cytosol_0)
   Genes: (fig|309800__SBML_DOT6SBML_DOT__peg.2366) or (fig|309800__SBML_DOT6SBML_DOT__peg.3925) or (fig|309800__SBML_DOT6SBML_DOT__peg.1182) or (fig|309800__SBML_DOT6SBML_DOT__peg.949)

15. D-Glyceraldehyde-3-phosphate:NADP+ oxidoreductase(phosphorylating), EC 1.2.1.13, 1.2.1.59
   NADPH + H+ + 1,3-Bisphospho-D-glycerate → NADP + Phosphate + Glyceraldehyde3-phosphate  (cytosol_0)
   Genes: (fig|309800__SBML_DOT6SBML_DOT__peg.1461) or (fig|309800__SBML_DOT6SBML_DOT__peg.68)

16. D glyceraldehyde 3 phosphate aldose ketose isomerase, EC 5.3.1.1
   Glyceraldehyde3-phosphate ⇌ Glycerone-phosphate  (cytosol_0)
   Genes: (fig|309800__SBML_DOT6SBML_DOT__peg.3050) or (fig|309800__SBML_DOT6SBML_DOT__peg.2266)

17. Ethanol:NAD+ oxidoreductase, EC 1.1.1.1, 1.1.1.71
   NAD + Ethanol ⇌ NADH + H+ + Acetaldehyde  (cytosol_0)
   Genes: ((fig|309800__SBML_DOT6SBML_DOT__peg.239) or (fig|309800__SBML_DOT6SBML_DOT__peg.3374) or (fig|309800__SBML_DOT6SBML_DOT__peg.3587) or (fig|309800__SBML_DOT6SBML_DOT__peg.3411)) or ((fig|309800__SBML_DOT6SBML_DOT__peg.3411) or (fig|309800__SBML_DOT6SBML_DOT__peg.3587) or (fig|309800__SBML_DOT6SBML_DOT__peg.3374) or (fig|309800__SBML_DOT6SBML_DOT__peg.239))

18. Acetaldehyde:NAD+ oxidoreductase, EC 1.2.1.3, 1.2.1.5
   H2O + NAD + Acetaldehyde → NADH + Acetate + 2 H+  (cytosol_0)
   Genes: (fig|309800__SBML_DOT6SBML_DOT__peg.365) or (fig|309800__SBML_DOT6SBML_DOT__peg.862) or (fig|309800__SBML_DOT6SBML_DOT__peg.99) or (fig|309800__SBML_DOT6SBML_DOT__peg.38)

19. Acetate:CoA ligase (AMP-forming), EC 6.2.1.1
   ATP + CoA + Acetate ⇌ PPi + AMP + Acetyl-CoA + H+  (cytosol_0)
   Genes: (fig|309800__SBML_DOT6SBML_DOT__peg.2200) or (fig|309800__SBML_DOT6SBML_DOT__peg.1866) or (fig|309800__SBML_DOT6SBML_DOT__peg.2548) or (fig|309800__SBML_DOT6SBML_DOT__peg.530) or (fig|309800__SBML_DOT6SBML_DOT__peg.532)

Genes: fig|309800__SBML_DOT6SBML_DOT__peg.3154, fig|309800__SBML_DOT6SBML_DOT__peg.2031, fig|309800__SBML_DOT6SBML_DOT__peg.1779, fig|309800__SBML_DOT6SBML_DOT__peg.1461, fig|309800__SBML_DOT6SBML_DOT__peg.1465, fig|309800__SBML_DOT6SBML_DOT__peg.365, fig|309800__SBML_DOT6SBML_DOT__peg.862, fig|309800__SBML_DOT6SBML_DOT__peg.99, fig|309800__SBML_DOT6SBML_DOT__peg.38, fig|309800__SBML_DOT6SBML_DOT__peg.2911, fig|309800__SBML_DOT6SBML_DOT__peg.3943, fig|309800__SBML_DOT6SBML_DOT__peg.1197, fig|309800__SBML_DOT6SBML_DOT__peg.3050, fig|309800__SBML_DOT6SBML_DOT__peg.2266, fig|309800__SBML_DOT6SBML_DOT__peg.1639, fig|309800__SBML_DOT6SBML_DOT__peg.3540, fig|309800__SBML_DOT6SBML_DOT__peg.3894, fig|309800__SBML_DOT6SBML_DOT__peg.1388, fig|309800__SBML_DOT6SBML_DOT__peg.1464, fig|309800__SBML_DOT6SBML_DOT__peg.3460, fig|309800__SBML_DOT6SBML_DOT__peg.239, fig|309800__SBML_DOT6SBML_DOT__peg.3374, fig|309800__SBML_DOT6SBML_DOT__peg.3587, fig|309800__SBML_DOT6SBML_DOT__peg.3411, fig|309800__SBML_DOT6SBML_DOT__peg.3717, fig|309800__SBML_DOT6SBML_DOT__peg.2426, fig|309800__SBML_DOT6SBML_DOT__peg.2200, fig|309800__SBML_DOT6SBML_DOT__peg.1866, fig|309800__SBML_DOT6SBML_DOT__peg.2548, fig|309800__SBML_DOT6SBML_DOT__peg.530, fig|309800__SBML_DOT6SBML_DOT__peg.532, fig|309800__SBML_DOT6SBML_DOT__peg.2366, fig|309800__SBML_DOT6SBML_DOT__peg.3925, fig|309800__SBML_DOT6SBML_DOT__peg.1182, fig|309800__SBML_DOT6SBML_DOT__peg.949, fig|309800__SBML_DOT6SBML_DOT__peg.68